Aminobenzoate degradation in Gardnerella vaginalis
Subsystem of 2702.451 (emmamglass/bacterialvaginosis_interactions), a genome-scale metabolic model of Gardnerella vaginalis. It holds 3 reactions and 3 genes.
The model file names no subsystems; reactions are grouped by the subsystem or pathway that their identifiers have in BiGG, VMH, KEGG or MetaCyc, so a group may be only a fragment of its pathway.
Identifiers like vei:Veis_0353 are KEGG genes, often of other species, which seem to stand in for this genome's matching genes.

1. nitrosobenzene:NADP+ oxidoreductase, EC 1.7.1.-
   Nitrobenzol + NADPH + H+ ⇌ Nitrosobenzene + H2O + NADP  (cytosol)
   Genes: ag:AAK26512

2. hydroxylaminobenzene:NADP+ oxidoreductase, EC 1.7.1.-
   NADPH + H+ + Nitrosobenzene ⇌ N-Hydroxyarylamine + NADP  (cytosol)
   Genes: ag:AAK26512

3. Acylamide aminohydrolase, EC 3.5.1.4
   Benzamide + H2O → Benzoate + NH3  (cytosol)
   Genes: vei:Veis_0353 or lagg:B0E33_10030